Metabolic pathways - Naumovozyma dairenensis (part 1 of 8)
KEGG pathway ndi01100
Organism: Naumovozyma dairenensis (Eukaryotes > Fungi > Ascomycetes > Saccharomycetes)
Genes are placed on KEGG's reference pathway by orthology. The organism may not use every step.
Class: Pathway map

[Fatty acid biosynthesis, elongation (module M00083, complete in this genome)]
(1) Acetyl-[acyl-carrier protein] + Malonyl-[acyl-carrier protein] <=> Acetoacetyl-[acp]. Acetyl-[acyl-carrier protein] + Malonyl-[acyl-carrier protein] <=> Acetoacetyl-[acp] + CO2 + Acyl-carrier protein (R04355, EC 2.3.1.179, 2.3.1.86). Catalysed by fatty acid synthase subunit alpha, fungi type: NDAI0F01390 (NDAI_0F01390); 3-oxoacyl-[acyl-carrier-protein] synthase II: NDAI0E04790 (NDAI_0E04790).
(2) Acetoacetyl-[acp] <=> (3R)-3-Hydroxybutanoyl-[acyl-carrier protein]. (3R)-3-Hydroxybutanoyl-[acyl-carrier protein] + NADP+ <=> Acetoacetyl-[acp] + NADPH + H+ (R04533, EC 1.1.1.100, 2.3.1.86). Catalysed by 3-oxoacyl-[acyl-carrier protein] reductase: NDAI0C00710 (NDAI_0C00710); fatty acid synthase subunit alpha, fungi type: NDAI0F01390.
(3) (3R)-3-Hydroxybutanoyl-[acyl-carrier protein] <=> But-2-enoyl-[acyl-carrier protein]. (3R)-3-Hydroxybutanoyl-[acyl-carrier protein] <=> But-2-enoyl-[acyl-carrier protein] + H2O (R04428, EC 2.3.1.86, 4.2.1.-). Catalysed by fatty acid synthase subunit beta, fungi type: NDAI0J02670 (NDAI_0J02670); 3-hydroxyacyl-thioester dehydratase, fungi type: NDAI0C02020 (NDAI_0C02020).
(4) But-2-enoyl-[acyl-carrier protein] <=> Butyryl-[acp]. Butyryl-[acp] + NADP+ <=> But-2-enoyl-[acyl-carrier protein] + NADPH + H+ (R04430, EC 2.3.1.86, 1.3.1.-). Catalysed by fatty acid synthase subunit beta, fungi type: NDAI0J02670; mitochondrial enoyl-[acyl-carrier protein] reductase / trans-2-enoyl-CoA reductase: NDAI0A07200 (NDAI_0A07200).
(5) Butyryl-[acp] + Malonyl-[acyl-carrier protein] <=> 3-Oxohexanoyl-[acp]. Butyryl-[acp] + Malonyl-[acyl-carrier protein] <=> 3-Oxohexanoyl-[acp] + CO2 + Acyl-carrier protein (R04952, EC 2.3.1.179, 2.3.1.86). Catalysed by fatty acid synthase subunit alpha, fungi type: NDAI0F01390; 3-oxoacyl-[acyl-carrier-protein] synthase II: NDAI0E04790.
(6) 3-Oxohexanoyl-[acp] <=> (3R)-3-Hydroxyhexanoyl-[acyl-carrier protein]. (3R)-3-Hydroxyhexanoyl-[acyl-carrier protein] + NADP+ <=> 3-Oxohexanoyl-[acp] + NADPH + H+ (R04953, EC 1.1.1.100, 2.3.1.86). Catalysed by 3-oxoacyl-[acyl-carrier protein] reductase: NDAI0C00710; fatty acid synthase subunit alpha, fungi type: NDAI0F01390.
(7) (3R)-3-Hydroxyhexanoyl-[acyl-carrier protein] <=> trans-Hex-2-enoyl-[acp]. (3R)-3-Hydroxyhexanoyl-[acyl-carrier protein] <=> trans-Hex-2-enoyl-[acp] + H2O (R04954, EC 2.3.1.86, 4.2.1.-). Catalysed by fatty acid synthase subunit beta, fungi type: NDAI0J02670; 3-hydroxyacyl-thioester dehydratase, fungi type: NDAI0C02020.
(8) trans-Hex-2-enoyl-[acp] <=> Hexanoyl-[acp]. Hexanoyl-[acp] + NADP+ <=> trans-Hex-2-enoyl-[acp] + NADPH + H+ (R04956, EC 2.3.1.86, 1.3.1.-). Catalysed by fatty acid synthase subunit beta, fungi type: NDAI0J02670; mitochondrial enoyl-[acyl-carrier protein] reductase / trans-2-enoyl-CoA reductase: NDAI0A07200.
(9) Hexanoyl-[acp] + Malonyl-[acyl-carrier protein] <=> 3-Oxooctanoyl-[acp]. Hexanoyl-[acp] + Malonyl-[acyl-carrier protein] <=> 3-Oxooctanoyl-[acp] + CO2 + Acyl-carrier protein (R04957, EC 2.3.1.179, 2.3.1.86). Catalysed by fatty acid synthase subunit alpha, fungi type: NDAI0F01390; 3-oxoacyl-[acyl-carrier-protein] synthase II: NDAI0E04790.
(10) 3-Oxooctanoyl-[acp] <=> (3R)-3-Hydroxyoctanoyl-[acyl-carrier protein]. (3R)-3-Hydroxyoctanoyl-[acyl-carrier protein] + NADP+ <=> 3-Oxooctanoyl-[acp] + NADPH + H+ (R04536, EC 1.1.1.100, 2.3.1.86). Catalysed by 3-oxoacyl-[acyl-carrier protein] reductase: NDAI0C00710; fatty acid synthase subunit alpha, fungi type: NDAI0F01390.
(11) (3R)-3-Hydroxyoctanoyl-[acyl-carrier protein] <=> trans-Oct-2-enoyl-[acp]. (3R)-3-Hydroxyoctanoyl-[acyl-carrier protein] <=> trans-Oct-2-enoyl-[acp] + H2O (R04537, EC 2.3.1.86, 4.2.1.-). Catalysed by fatty acid synthase subunit beta, fungi type: NDAI0J02670; 3-hydroxyacyl-thioester dehydratase, fungi type: NDAI0C02020.
(12) trans-Oct-2-enoyl-[acp] <=> Octanoyl-[acp]. Octanoyl-[acp] + NADP+ <=> trans-Oct-2-enoyl-[acp] + NADPH + H+ (R04959, EC 2.3.1.86, 1.3.1.-). Catalysed by fatty acid synthase subunit beta, fungi type: NDAI0J02670; mitochondrial enoyl-[acyl-carrier protein] reductase / trans-2-enoyl-CoA reductase: NDAI0A07200.
(13) Octanoyl-[acp] + Malonyl-[acyl-carrier protein] <=> 3-Oxodecanoyl-[acp]. Octanoyl-[acp] + Malonyl-[acyl-carrier protein] <=> 3-Oxodecanoyl-[acp] + CO2 + Acyl-carrier protein (R04960, EC 2.3.1.179, 2.3.1.86). Catalysed by fatty acid synthase subunit alpha, fungi type: NDAI0F01390; 3-oxoacyl-[acyl-carrier-protein] synthase II: NDAI0E04790.
(14) 3-Oxodecanoyl-[acp] <=> (3R)-3-Hydroxydecanoyl-[acyl-carrier protein]. (3R)-3-Hydroxydecanoyl-[acyl-carrier protein] + NADP+ <=> 3-Oxodecanoyl-[acp] + NADPH (R04534, EC 1.1.1.100, 2.3.1.86). Catalysed by 3-oxoacyl-[acyl-carrier protein] reductase: NDAI0C00710; fatty acid synthase subunit alpha, fungi type: NDAI0F01390.
(15) (3R)-3-Hydroxydecanoyl-[acyl-carrier protein] <=> trans-Dec-2-enoyl-[acp]. (3R)-3-Hydroxydecanoyl-[acyl-carrier protein] <=> trans-Dec-2-enoyl-[acp] + H2O (R04535, EC 2.3.1.86, 4.2.1.-). Catalysed by fatty acid synthase subunit beta, fungi type: NDAI0J02670; 3-hydroxyacyl-thioester dehydratase, fungi type: NDAI0C02020.
(16) trans-Dec-2-enoyl-[acp] <=> Decanoyl-[acp]. Decanoyl-[acp] + NADP+ <=> trans-Dec-2-enoyl-[acp] + NADPH + H+ (R04962, EC 2.3.1.86, 1.3.1.-). Catalysed by fatty acid synthase subunit beta, fungi type: NDAI0J02670; mitochondrial enoyl-[acyl-carrier protein] reductase / trans-2-enoyl-CoA reductase: NDAI0A07200.
(17) Decanoyl-[acp] + Malonyl-[acyl-carrier protein] <=> 3-Oxododecanoyl-[acp]. Decanoyl-[acp] + Malonyl-[acyl-carrier protein] <=> 3-Oxododecanoyl-[acp] + CO2 + Acyl-carrier protein (R04963, EC 2.3.1.179, 2.3.1.86). Catalysed by fatty acid synthase subunit alpha, fungi type: NDAI0F01390; 3-oxoacyl-[acyl-carrier-protein] synthase II: NDAI0E04790.
(18) 3-Oxododecanoyl-[acp] <=> (3R)-3-Hydroxydodecanoyl-[acyl-carrier protein]. (3R)-3-Hydroxydodecanoyl-[acyl-carrier protein] + NADP+ <=> 3-Oxododecanoyl-[acp] + NADPH + H+ (R04964, EC 1.1.1.100, 2.3.1.86). Catalysed by 3-oxoacyl-[acyl-carrier protein] reductase: NDAI0C00710; fatty acid synthase subunit alpha, fungi type: NDAI0F01390.
(19) (3R)-3-Hydroxydodecanoyl-[acyl-carrier protein] <=> trans-Dodec-2-enoyl-[acp]. (3R)-3-Hydroxydodecanoyl-[acyl-carrier protein] <=> trans-Dodec-2-enoyl-[acp] + H2O (R04965, EC 2.3.1.86, 4.2.1.-). Catalysed by fatty acid synthase subunit beta, fungi type: NDAI0J02670; 3-hydroxyacyl-thioester dehydratase, fungi type: NDAI0C02020.
(20) trans-Dodec-2-enoyl-[acp] <=> Dodecanoyl-[acyl-carrier protein]. Dodecanoyl-[acyl-carrier protein] + NADP+ <=> trans-Dodec-2-enoyl-[acp] + NADPH + H+ (R04725, EC 2.3.1.86, 1.3.1.-). Catalysed by fatty acid synthase subunit beta, fungi type: NDAI0J02670; mitochondrial enoyl-[acyl-carrier protein] reductase / trans-2-enoyl-CoA reductase: NDAI0A07200.
(21) Dodecanoyl-[acyl-carrier protein] + Malonyl-[acyl-carrier protein] <=> 3-Oxotetradecanoyl-[acp]. Dodecanoyl-[acyl-carrier protein] + Malonyl-[acyl-carrier protein] <=> 3-Oxotetradecanoyl-[acp] + CO2 + Acyl-carrier protein (R04726, EC 2.3.1.179, 2.3.1.86). Catalysed by fatty acid synthase subunit alpha, fungi type: NDAI0F01390; 3-oxoacyl-[acyl-carrier-protein] synthase II: NDAI0E04790.
(22) 3-Oxotetradecanoyl-[acp] <=> (3R)-3-Hydroxytetradecanoyl-[acyl-carrier protein]. (3R)-3-Hydroxytetradecanoyl-[acyl-carrier protein] + NADP+ <=> 3-Oxotetradecanoyl-[acp] + NADPH + H+ (R04566, EC 1.1.1.100, 2.3.1.86). Catalysed by 3-oxoacyl-[acyl-carrier protein] reductase: NDAI0C00710; fatty acid synthase subunit alpha, fungi type: NDAI0F01390.
(23) (3R)-3-Hydroxytetradecanoyl-[acyl-carrier protein] <=> trans-Tetradec-2-enoyl-[acp]. (3R)-3-Hydroxytetradecanoyl-[acyl-carrier protein] <=> trans-Tetradec-2-enoyl-[acp] + H2O (R04568, EC 2.3.1.86, 4.2.1.-). Catalysed by fatty acid synthase subunit beta, fungi type: NDAI0J02670; 3-hydroxyacyl-thioester dehydratase, fungi type: NDAI0C02020.
(24) trans-Tetradec-2-enoyl-[acp] <=> Tetradecanoyl-[acp]. Tetradecanoyl-[acp] + NADP+ <=> trans-Tetradec-2-enoyl-[acp] + NADPH + H+ (R04967, EC 2.3.1.86, 1.3.1.-). Catalysed by fatty acid synthase subunit beta, fungi type: NDAI0J02670; mitochondrial enoyl-[acyl-carrier protein] reductase / trans-2-enoyl-CoA reductase: NDAI0A07200.
(25) Tetradecanoyl-[acp] + Malonyl-[acyl-carrier protein] <=> 3-Oxohexadecanoyl-[acp]. Tetradecanoyl-[acp] + Malonyl-[acyl-carrier protein] <=> 3-Oxohexadecanoyl-[acp] + CO2 + Acyl-carrier protein (R04968, EC 2.3.1.179, 2.3.1.86). Catalysed by fatty acid synthase subunit alpha, fungi type: NDAI0F01390; 3-oxoacyl-[acyl-carrier-protein] synthase II: NDAI0E04790.
(26) 3-Oxohexadecanoyl-[acp] <=> (3R)-3-Hydroxypalmitoyl-[acyl-carrier protein]. (3R)-3-Hydroxypalmitoyl-[acyl-carrier protein] + NADP+ <=> 3-Oxohexadecanoyl-[acp] + NADPH + H+ (R04543, EC 1.1.1.100, 2.3.1.86). Catalysed by 3-oxoacyl-[acyl-carrier protein] reductase: NDAI0C00710; fatty acid synthase subunit alpha, fungi type: NDAI0F01390.
(27) (3R)-3-Hydroxypalmitoyl-[acyl-carrier protein] <=> trans-Hexadec-2-enoyl-[acp]. (3R)-3-Hydroxypalmitoyl-[acyl-carrier protein] <=> trans-Hexadec-2-enoyl-[acp] + H2O (R04544, EC 2.3.1.86, 4.2.1.-). Catalysed by fatty acid synthase subunit beta, fungi type: NDAI0J02670; 3-hydroxyacyl-thioester dehydratase, fungi type: NDAI0C02020.
(28) trans-Hexadec-2-enoyl-[acp] <=> Hexadecanoyl-[acp]. Hexadecanoyl-[acp] + NADP+ <=> trans-Hexadec-2-enoyl-[acp] + NADPH + H+ (R04970, EC 2.3.1.86, 1.3.1.-). Catalysed by fatty acid synthase subunit beta, fungi type: NDAI0J02670; mitochondrial enoyl-[acyl-carrier protein] reductase / trans-2-enoyl-CoA reductase: NDAI0A07200.

[Ergocalciferol biosynthesis, FPP => ergosterol/ergocalciferol (module M00102, complete in this genome)]
(1) trans,trans-Farnesyl diphosphate <=> Presqualene diphosphate. 2 trans,trans-Farnesyl diphosphate <=> Diphosphate + Presqualene diphosphate (R00702, EC 2.5.1.21). Catalysed by farnesyl-diphosphate farnesyltransferase: NDAI0K00290 (NDAI_0K00290).
(2) Presqualene diphosphate <=> Squalene. Presqualene diphosphate + NADPH + H+ <=> Diphosphate + Squalene + NADP+ (R02872, EC 2.5.1.21). Catalysed by farnesyl-diphosphate farnesyltransferase: NDAI0K00290.
(3) Squalene <=> (S)-2,3-Epoxysqualene. Squalene + Oxygen + [Reduced NADPH---hemoprotein reductase] <=> (S)-2,3-Epoxysqualene + [Oxidized NADPH---hemoprotein reductase] + H2O (R02874, EC 1.14.14.17). Catalysed by squalene monooxygenase: NDAI0D01990 (NDAI_0D01990).
(4) (S)-2,3-Epoxysqualene <=> Lanosterol (R03199, EC 5.4.99.7). Catalysed by lanosterol synthase: NDAI0C01970 (NDAI_0C01970).
(5) Lanosterol <=> 4,4-Dimethyl-5alpha-cholesta-8,14,24-trien-3beta-ol. Lanosterol + 3 [Reduced NADPH---hemoprotein reductase] + 3 Oxygen <=> 4,4-Dimethyl-5alpha-cholesta-8,14,24-trien-3beta-ol + Formate + 3 [Oxidized NADPH---hemoprotein reductase] + 4 H2O (R05640, EC 1.14.14.154). Catalysed by sterol 14alpha-demethylase: NDAI0F01100 (NDAI_0F01100).
(6) 4,4-Dimethyl-5alpha-cholesta-8,14,24-trien-3beta-ol <=> 14-Demethyllanosterol. 14-Demethyllanosterol + NADP+ <=> 4,4-Dimethyl-5alpha-cholesta-8,14,24-trien-3beta-ol + NADPH + H+ (R05639, EC 1.3.1.70). Catalysed by Delta14-sterol reductase: NDAI0A07170 (NDAI_0A07170).
(7) 14-Demethyllanosterol <=> 4alpha-Methylzymosterol-4-carboxylate. 14-Demethyllanosterol + 6 Ferrocytochrome b5 + 3 Oxygen + 6 H+ <=> 4alpha-Methylzymosterol-4-carboxylate + 6 Ferricytochrome b5 + 4 H2O (R07509, EC 1.14.18.9). Catalysed by methylsterol monooxygenase: NDAI0D04170 (NDAI_0D04170), NDAI0D04450 (NDAI_0D04450).
(8) 4alpha-Methylzymosterol-4-carboxylate <=> 3-Keto-4-methylzymosterol. 4alpha-Methylzymosterol-4-carboxylate + NADP+ <=> 3-Keto-4-methylzymosterol + NADPH + H+ + CO2 (R07494, EC 1.1.1.170). Catalysed by sterol-4alpha-carboxylate 3-dehydrogenase (decarboxylating): NDAI0K02600 (NDAI_0K02600).
(9) 3-Keto-4-methylzymosterol <=> 4alpha-Methylzymosterol. 3-Keto-4-methylzymosterol + NADPH + H+ <=> 4alpha-Methylzymosterol + NADP+ (R07495, EC 1.1.1.270). Catalysed by 3-keto steroid reductase: NDAI0B02550 (NDAI_0B02550), NDAI0J01100 (NDAI_0J01100).
(10) 4alpha-Methylzymosterol <=> 4alpha-Carboxy-5alpha-cholesta-8,24-dien-3beta-ol. 4alpha-Methylzymosterol + 6 Ferrocytochrome b5 + 3 Oxygen + 6 H+ <=> 4alpha-Carboxy-5alpha-cholesta-8,24-dien-3beta-ol + 6 Ferricytochrome b5 + 4 H2O (R12403, EC 1.14.18.9). Catalysed by methylsterol monooxygenase: NDAI0D04170, NDAI0D04450.
(11) 4alpha-Carboxy-5alpha-cholesta-8,24-dien-3beta-ol <=> Zymosterone. 4alpha-Carboxy-5alpha-cholesta-8,24-dien-3beta-ol + NADP+ <=> Zymosterone + NADPH + H+ + CO2 (R12404, EC 1.1.1.170). Catalysed by sterol-4alpha-carboxylate 3-dehydrogenase (decarboxylating): NDAI0K02600.
(12) Zymosterone <=> Zymosterol. Zymosterone + NADPH + H+ <=> Zymosterol + NADP+ (R12405, EC 1.1.1.270). Catalysed by 3-keto steroid reductase: NDAI0B02550, NDAI0J01100.
(13) Zymosterol <=> Fecosterol. S-Adenosyl-L-methionine + Zymosterol <=> S-Adenosyl-L-homocysteine + Fecosterol (R04427, EC 2.1.1.41). Catalysed by sterol 24-C-methyltransferase: NDAI0C01050 (NDAI_0C01050).
(14) Fecosterol <=> Episterol (R07497). Catalysed by C-8 sterol isomerase: NDAI0I00620 (NDAI_0I00620).
(15) Episterol <=> 5-Dehydroepisterol. Episterol + 2 Ferrocytochrome b5 + Oxygen + 2 H+ <=> 5-Dehydroepisterol + 2 Ferricytochrome b5 + 2 H2O (R07491, EC 1.14.19.20). Catalysed by Delta7-sterol 5-desaturase: NDAI0C06430 (NDAI_0C06430).
(16) 5-Dehydroepisterol <=> Ergosta-5,7,22,24(28)-tetraen-3beta-ol. 5-Dehydroepisterol + NADPH + H+ + Oxygen <=> Ergosta-5,7,22,24(28)-tetraen-3beta-ol + NADP+ + 2 H2O (R07506, EC 1.14.19.41). Catalysed by sterol 22-desaturase: NDAI0B01560 (NDAI_0B01560).
(17) Ergosta-5,7,22,24(28)-tetraen-3beta-ol <=> Ergosterol. Ergosterol + NADP+ <=> Ergosta-5,7,22,24(28)-tetraen-3beta-ol + NADPH + H+ (R05641, EC 1.3.1.71). Catalysed by Delta24(24(1))-sterol reductase: NDAI0A03360 (NDAI_0A03360).
(18) Ergosterol <=> Vitamin D2. Ergosterol + hn <=> Vitamin D2 (R03677). Non-enzymatic.

[N-glycan precursor biosynthesis (module M00055, complete in this genome)]
(1) Dolichyl phosphate <=> N-Acetyl-D-glucosaminyldiphosphodolichol. UDP-N-acetyl-alpha-D-glucosamine + Dolichyl phosphate <=> UMP + N-Acetyl-D-glucosaminyldiphosphodolichol (R05969, EC 2.7.8.15). Catalysed by UDP-N-acetylglucosamine--dolichyl-phosphate N-acetylglucosaminephosphotransferase: NDAI0F02080 (NDAI_0F02080).
(2) N-Acetyl-D-glucosaminyldiphosphodolichol <=> N,N'-Chitobiosyldiphosphodolichol. UDP-N-acetyl-D-glucosamine + N-Acetyl-D-glucosaminyldiphosphodolichol <=> UDP + N,N'-Chitobiosyldiphosphodolichol (R05970, EC 2.4.1.141). Catalysed by beta-1,4-N-acetylglucosaminyltransferase: NDAI0H00440 (NDAI_0H00440); beta-1,4-N-acetylglucosaminyltransferase: NDAI0A05570 (NDAI_0A05570).
(3) N,N'-Chitobiosyldiphosphodolichol <=> (GlcNAc)2 (Man)1 (PP-Dol)1. GDP-D-mannose + N,N'-Chitobiosyldiphosphodolichol <=> GDP + G00003 (R05972, EC 2.4.1.142). Catalysed by beta-1,4-mannosyltransferase: NDAI0A07910 (NDAI_0A07910).
(4) (GlcNAc)2 (Man)1 (PP-Dol)1 <=> (GlcNAc)2 (Man)2 (PP-Dol)1. GDP-D-mannose + G00003 <=> GDP + G00004 (R05973, EC 2.4.1.132). Catalysed by alpha-1,3/alpha-1,6-mannosyltransferase: NDAI0I00780 (NDAI_0I00780).
(5) (GlcNAc)2 (Man)2 (PP-Dol)1 <=> (GlcNAc)2 (Man)3 (PP-Dol)1. GDP-D-mannose + G00004 <=> GDP + G00005 (R06238, EC 2.4.1.257). Catalysed by alpha-1,3/alpha-1,6-mannosyltransferase: NDAI0I00780.
(6) (GlcNAc)2 (Man)3 (PP-Dol)1 <=> (GlcNAc)2 (Man)4 (PP-Dol)1. G00005 + GDP-D-mannose <=> G10526 + GDP (R06127, EC 2.4.1.131). Catalysed by alpha-1,2-mannosyltransferase: NDAI0D01260 (NDAI_0D01260).
(7) (GlcNAc)2 (Man)4 (PP-Dol)1 <=> (GlcNAc)2 (Man)5 (PP-Dol)1. G10526 + GDP-D-mannose <=> G00006 + GDP (R06128, EC 2.4.1.131). Catalysed by alpha-1,2-mannosyltransferase: NDAI0D01260.
(8) (GlcNAc)2 (Man)5 (PP-Dol)1 <=> (GlcNAc)2 (Man)6 (PP-Dol)1. Dolichyl phosphate D-mannose + G00006 <=> Dolichyl phosphate + G10595 (R06258, EC 2.4.1.258). Catalysed by alpha-1,3-mannosyltransferase: NDAI0E04080 (NDAI_0E04080).
(9) (GlcNAc)2 (Man)6 (PP-Dol)1 <=> (GlcNAc)2 (Man)7 (PP-Dol)1. Dolichyl phosphate D-mannose + G10595 <=> Dolichyl phosphate + G10596 (R06259, EC 2.4.1.259). Catalysed by alpha-1,2-mannosyltransferase: NDAI0F03720 (NDAI_0F03720).
(10) (GlcNAc)2 (Man)7 (PP-Dol)1 <=> (GlcNAc)2 (Man)8 (PP-Dol)1. Dolichyl phosphate D-mannose + G10596 <=> Dolichyl phosphate + G10597 (R06260, EC 2.4.1.260). Catalysed by alpha-1,6-mannosyltransferase: NDAI0K02210 (NDAI_0K02210).
(11) (GlcNAc)2 (Man)8 (PP-Dol)1 <=> (GlcNAc)2 (Man)9 (PP-Dol)1. Dolichyl phosphate D-mannose + G10597 <=> Dolichyl phosphate + G00007 (R06261, EC 2.4.1.261). Catalysed by alpha-1,2-mannosyltransferase: NDAI0F03720.
(12) From the substrate of step 1: Dolichyl phosphate <=> Dolichyl beta-D-glucosyl phosphate. UDP-glucose + Dolichyl phosphate <=> UDP + Dolichyl beta-D-glucosyl phosphate (R01005, EC 2.4.1.117). Catalysed by dolichyl-phosphate beta-glucosyltransferase: NDAI0F01420 (NDAI_0F01420).
(13) Dolichyl beta-D-glucosyl phosphate + (GlcNAc)2 (Man)9 (PP-Dol)1 <=> (Glc)1 (GlcNAc)2 (Man)9 (PP-Dol)1. Dolichyl D-glucosyl phosphate + G00007 <=> Dolichyl phosphate + G10598 (R06262, EC 2.4.1.267). Catalysed by alpha-1,3-glucosyltransferase: NDAI0C02630 (NDAI_0C02630).
(14) (Glc)1 (GlcNAc)2 (Man)9 (PP-Dol)1 <=> (Glc)2 (GlcNAc)2 (Man)9 (PP-Dol)1. Dolichyl D-glucosyl phosphate + G10598 <=> Dolichyl phosphate + G10599 (R06263, EC 2.4.1.265). Catalysed by alpha-1,3-glucosyltransferase: NDAI0F00510 (NDAI_0F00510).
(15) (Glc)2 (GlcNAc)2 (Man)9 (PP-Dol)1 <=> (Glc)3 (GlcNAc)2 (Man)9 (PP-Dol)1. Dolichyl D-glucosyl phosphate + G10599 <=> Dolichyl phosphate + G00008 (R06264, EC 2.4.1.256). Catalysed by alpha-1,2-glucosyltransferase: NDAI0D02500 (NDAI_0D02500).

[Citrate cycle (TCA cycle, Krebs cycle) (module M00009, complete in this genome)]
(1) Acetyl-CoA + Oxaloacetate <=> Citrate. Citrate + CoA <=> Acetyl-CoA + H2O + Oxaloacetate (R00351, EC 2.3.3.1). Catalysed by citrate synthase: NDAI0B02160 (NDAI_0B02160), NDAI0G04410 (NDAI_0G04410).
(2) Citrate <=> Isocitrate. Citrate <=> cis-Aconitate + H2O (R01325, EC 4.2.1.3). Catalysed by aconitate hydratase: NDAI0D02890 (NDAI_0D02890). Then: Isocitrate <=> cis-Aconitate + H2O (R01900, EC 4.2.1.3). Catalysed by aconitate hydratase: NDAI0D02890. Alternatively: Citrate <=> Isocitrate (R01324, EC 4.2.1.3). Catalysed by aconitate hydratase: NDAI0D02890.
(3) Isocitrate <=> 2-Oxoglutarate. Isocitrate + NADP+ <=> Oxalosuccinate + NADPH + H+ (R01899, EC 1.1.1.42). Catalysed by isocitrate dehydrogenase: NDAI0D04360 (NDAI_0D04360), NDAI0G00850 (NDAI_0G00850), NDAI0G05160 (NDAI_0G05160). Then: Oxalosuccinate <=> 2-Oxoglutarate + CO2 (R00268, EC 1.1.1.42). Catalysed by isocitrate dehydrogenase: NDAI0D04360, NDAI0G00850, NDAI0G05160. Alternatively: Isocitrate + NADP+ <=> 2-Oxoglutarate + CO2 + NADPH + H+ (R00267, EC 1.1.1.42). Catalysed by isocitrate dehydrogenase: NDAI0D04360, NDAI0G00850, NDAI0G05160. Alternatively: Isocitrate + NAD+ <=> 2-Oxoglutarate + CO2 + NADH + H+ (R00709, EC 1.1.1.41). Catalysed by isocitrate dehydrogenase (NAD+): NDAI0B03590 (NDAI_0B03590), NDAI0C01410 (NDAI_0C01410).
(4) 2-Oxoglutarate + Enzyme N6-(lipoyl)lysine => [Dihydrolipoyllysine-residue succinyltransferase] S-succinyldihydrolipoyllysine. 2-Oxoglutarate + Thiamin diphosphate <=> 3-Carboxy-1-hydroxypropyl-ThPP + CO2 (R00621, EC 1.2.4.2). Catalysed by 2-oxoglutarate dehydrogenase E1 component: NDAI0B03810 (NDAI_0B03810). Then: 3-Carboxy-1-hydroxypropyl-ThPP + Enzyme N6-(lipoyl)lysine <=> [Dihydrolipoyllysine-residue succinyltransferase] S-succinyldihydrolipoyllysine + Thiamin diphosphate (R03316, EC 1.2.4.2). Catalysed by 2-oxoglutarate dehydrogenase E1 component: NDAI0B03810. Alternatively: 2-Oxoglutarate + Enzyme N6-(lipoyl)lysine <=> [Dihydrolipoyllysine-residue succinyltransferase] S-succinyldihydrolipoyllysine + CO2 (R01700, EC 1.2.4.2). Catalysed by 2-oxoglutarate dehydrogenase E1 component: NDAI0B03810.
(5) [Dihydrolipoyllysine-residue succinyltransferase] S-succinyldihydrolipoyllysine => Succinyl-CoA + Enzyme N6-(dihydrolipoyl)lysine. Succinyl-CoA + Enzyme N6-(dihydrolipoyl)lysine <=> CoA + [Dihydrolipoyllysine-residue succinyltransferase] S-succinyldihydrolipoyllysine (R02570, EC 2.3.1.61). Catalysed by 2-oxoglutarate dehydrogenase E2 component (dihydrolipoamide succinyltransferase): NDAI0J00970 (NDAI_0J00970).
(6) Enzyme N6-(dihydrolipoyl)lysine <=> Enzyme N6-(lipoyl)lysine. Enzyme N6-(dihydrolipoyl)lysine + NAD+ <=> Enzyme N6-(lipoyl)lysine + NADH + H+ (R07618, EC 1.8.1.4). Catalysed by dihydrolipoyl dehydrogenase: NDAI0C06400 (NDAI_0C06400).
(7) Succinyl-CoA <=> Succinate. GTP + Succinate + CoA <=> GDP + Orthophosphate + Succinyl-CoA (R00432, EC 6.2.1.4). Catalysed by succinyl-CoA synthetase alpha subunit: NDAI0C01360 (NDAI_0C01360); succinyl-CoA synthetase beta subunit: NDAI0B00990 (NDAI_0B00990). Alternatively: ITP + Succinate + CoA <=> IDP + Orthophosphate + Succinyl-CoA (R00727, EC 6.2.1.4). Catalysed by succinyl-CoA synthetase alpha subunit: NDAI0C01360; succinyl-CoA synthetase beta subunit: NDAI0B00990.
(8) Succinate <=> Fumarate. Quinone + Succinate <=> Hydroquinone + Fumarate (R02164, EC 1.3.5.1). Catalysed by succinate dehydrogenase (ubiquinone) flavoprotein subunit: NDAI0C03810 (NDAI_0C03810); succinate dehydrogenase (ubiquinone) iron-sulfur subunit: NDAI0D04950 (NDAI_0D04950), NDAI0H00250 (NDAI_0H00250); succinate dehydrogenase (ubiquinone) cytochrome b560 subunit: NDAI0E01940 (NDAI_0E01940); succinate dehydrogenase (ubiquinone) membrane anchor subunit: NDAI0A01150 (NDAI_0A01150).
(9) Fumarate <=> (S)-Malate. (S)-Malate <=> Fumarate + H2O (R01082, EC 4.2.1.2). Catalysed by fumarate hydratase, class II: NDAI0I02470 (NDAI_0I02470).
(10) (S)-Malate <=> Oxaloacetate. (S)-Malate + NAD+ <=> Oxaloacetate + NADH + H+ (R00342, EC 1.1.1.37). Catalysed by malate dehydrogenase: NDAI0C00340 (NDAI_0C00340), NDAI0E01670 (NDAI_0E01670), NDAI0G03940 (NDAI_0G03940).

[Pentose phosphate pathway (Pentose phosphate cycle) (module M00004, complete in this genome)]
(1) beta-D-Glucose 6-phosphate <=> D-Glucono-1,5-lactone 6-phosphate. beta-D-Glucose 6-phosphate + NADP+ <=> D-Glucono-1,5-lactone 6-phosphate + NADPH + H+ (R02736, EC 1.1.1.363, 1.1.1.49). Catalysed by glucose-6-phosphate 1-dehydrogenase: NDAI0F03920 (NDAI_0F03920), NDAI0H04010 (NDAI_0H04010), NDAI0K02980 (NDAI_0K02980). Alternatively: beta-D-Glucose 6-phosphate + NAD+ <=> D-Glucono-1,5-lactone 6-phosphate + NADH + H+ (R10907, EC 1.1.1.363). Catalysed by glucose-6-phosphate 1-dehydrogenase: NDAI0F03920, NDAI0H04010, NDAI0K02980.
(2) D-Glucono-1,5-lactone 6-phosphate <=> 6-Phospho-D-gluconate. D-Glucono-1,5-lactone 6-phosphate + H2O <=> 6-Phospho-D-gluconate (R02035, EC 3.1.1.31). Catalysed by 6-phosphogluconolactonase: NDAI0B00950 (NDAI_0B00950), NDAI0C03310 (NDAI_0C03310), NDAI0K02250 (NDAI_0K02250).
(3) 6-Phospho-D-gluconate <=> D-Ribulose 5-phosphate. 6-Phospho-D-gluconate + NADP+ <=> D-Ribulose 5-phosphate + CO2 + NADPH + H+ (R01528, EC 1.1.1.44). Catalysed by 6-phosphogluconate dehydrogenase: NDAI0C03490 (NDAI_0C03490). Alternatively: 6-Phospho-D-gluconate + NAD+ <=> D-Ribulose 5-phosphate + CO2 + NADH + H+ (R10221, EC 1.1.1.343). Catalysed by 6-phosphogluconate dehydrogenase: NDAI0C03490.
(4) D-Ribulose 5-phosphate <=> D-Xylulose 5-phosphate (R01529, EC 5.1.3.1). Catalysed by ribulose-phosphate 3-epimerase: NDAI0G06080 (NDAI_0G06080).
(5) From the product of step 3: D-Ribulose 5-phosphate <=> D-Ribose 5-phosphate. D-Ribose 5-phosphate <=> D-Ribulose 5-phosphate (R01056, EC 5.3.1.6). Catalysed by ribose 5-phosphate isomerase A: NDAI0B04120 (NDAI_0B04120).
(6) D-Ribose 5-phosphate + D-Xylulose 5-phosphate <=> Sedoheptulose 7-phosphate + D-Glyceraldehyde 3-phosphate. Sedoheptulose 7-phosphate + D-Glyceraldehyde 3-phosphate <=> D-Ribose 5-phosphate + D-Xylulose 5-phosphate (R01641, EC 2.2.1.1). Catalysed by transketolase: NDAI0A05060 (NDAI_0A05060), NDAI0A07980 (NDAI_0A07980).
(7) Sedoheptulose 7-phosphate + D-Glyceraldehyde 3-phosphate <=> D-Erythrose 4-phosphate + D-Fructose 6-phosphate (R08575, EC 2.2.1.2). Catalysed by transaldolase: NDAI0D04080 (NDAI_0D04080), NDAI0J01880 (NDAI_0J01880).
(8) D-Erythrose 4-phosphate + D-Xylulose 5-phosphate <=> D-Fructose 6-phosphate + D-Glyceraldehyde 3-phosphate. D-Fructose 6-phosphate + D-Glyceraldehyde 3-phosphate <=> D-Erythrose 4-phosphate + D-Xylulose 5-phosphate (R01067, EC 2.2.1.1). Catalysed by transketolase: NDAI0A05060, NDAI0A07980.
(9) D-Fructose 6-phosphate <=> alpha-D-Glucose 6-phosphate. alpha-D-Glucose 6-phosphate <=> D-Fructose 6-phosphate (R13199, EC 5.3.1.9). Catalysed by glucose-6-phosphate isomerase: NDAI0C05500 (NDAI_0C05500).
(10) alpha-D-Glucose 6-phosphate <=> beta-D-Glucose 6-phosphate (R02739, EC 5.1.3.15, 5.3.1.9). Catalysed by glucose-6-phosphate 1-epimerase: NDAI0H02300 (NDAI_0H02300); glucose-6-phosphate isomerase: NDAI0C05500.

[Valine/isoleucine biosynthesis, pyruvate => valine / 2-oxobutanoate => isoleucine (module M00019, complete in this genome)]
(1) Pyruvate <=> (S)-2-Acetolactate. (S)-2-Acetolactate + CO2 <=> 2 Pyruvate (R00226, EC 2.2.1.6). Catalysed by acetolactate synthase I/II/III large subunit: NDAI0E02050 (NDAI_0E02050), NDAI0H02380 (NDAI_0H02380); acetolactate synthase I/III small subunit: NDAI0G04170 (NDAI_0G04170).
(2) (S)-2-Acetolactate <=> 3-Hydroxy-3-methyl-2-oxobutanoic acid (R05071, EC 1.1.1.86). Catalysed by ketol-acid reductoisomerase: NDAI0J01890 (NDAI_0J01890).
(3) 3-Hydroxy-3-methyl-2-oxobutanoic acid => (R)-2,3-Dihydroxy-3-methylbutanoate. (R)-2,3-Dihydroxy-3-methylbutanoate + NADP+ <=> 3-Hydroxy-3-methyl-2-oxobutanoic acid + NADPH + H+ (R04440, EC 1.1.1.86). Catalysed by ketol-acid reductoisomerase: NDAI0J01890.
Alternative to steps 2-3: (S)-2-Acetolactate => (R)-2,3-Dihydroxy-3-methylbutanoate. (R)-2,3-Dihydroxy-3-methylbutanoate + NADP+ <=> (S)-2-Acetolactate + NADPH + H+ (R04439, EC 1.1.1.86). Catalysed by ketol-acid reductoisomerase: NDAI0J01890.
(4) (R)-2,3-Dihydroxy-3-methylbutanoate <=> 3-Methyl-2-oxobutanoic acid. (R)-2,3-Dihydroxy-3-methylbutanoate <=> 3-Methyl-2-oxobutanoic acid + H2O (R04441, EC 4.2.1.9). Catalysed by dihydroxy-acid dehydratase: NDAI0C02870 (NDAI_0C02870).
(5) 3-Methyl-2-oxobutanoic acid <=> L-Valine. L-Valine + 2-Oxoglutarate <=> 3-Methyl-2-oxobutanoic acid + L-Glutamate (R01214, EC 2.6.1.42). Catalysed by branched-chain amino acid aminotransferase: NDAI0D03470 (NDAI_0D03470), NDAI0J02960 (NDAI_0J02960).
(6) New starting compound: 2-Oxobutanoate <=> (S)-2-Aceto-2-hydroxybutanoate. Pyruvate + 2-Oxobutanoate <=> (S)-2-Aceto-2-hydroxybutanoate + CO2 (R08648, EC 2.2.1.6). Catalysed by acetolactate synthase I/II/III large subunit: NDAI0E02050, NDAI0H02380; acetolactate synthase I/III small subunit: NDAI0G04170.
(7) (S)-2-Aceto-2-hydroxybutanoate <=> (R)-3-Hydroxy-3-methyl-2-oxopentanoate (R05069, EC 1.1.1.86). Catalysed by ketol-acid reductoisomerase: NDAI0J01890.
(8) (R)-3-Hydroxy-3-methyl-2-oxopentanoate => (R)-2,3-Dihydroxy-3-methylpentanoate. (R)-2,3-Dihydroxy-3-methylpentanoate + NADP+ <=> (R)-3-Hydroxy-3-methyl-2-oxopentanoate + NADPH + H+ (R05068, EC 1.1.1.86). Catalysed by ketol-acid reductoisomerase: NDAI0J01890.
(9) (R)-2,3-Dihydroxy-3-methylpentanoate <=> (S)-3-Methyl-2-oxopentanoic acid. (R)-2,3-Dihydroxy-3-methylpentanoate <=> (S)-3-Methyl-2-oxopentanoic acid + H2O (R05070, EC 4.2.1.9). Catalysed by dihydroxy-acid dehydratase: NDAI0C02870.
(10) (S)-3-Methyl-2-oxopentanoic acid <=> L-Isoleucine. L-Isoleucine + 2-Oxoglutarate <=> (S)-3-Methyl-2-oxopentanoic acid + L-Glutamate (R02199, EC 2.6.1.42). Catalysed by branched-chain amino acid aminotransferase: NDAI0D03470, NDAI0J02960.

[Histidine biosynthesis, PRPP => histidine (module M00026, complete in this genome)]
(1) 5-Phospho-alpha-D-ribose 1-diphosphate <=> 1-(5-Phospho-D-ribosyl)-ATP. 1-(5-Phospho-D-ribosyl)-ATP + Diphosphate <=> ATP + 5-Phospho-alpha-D-ribose 1-diphosphate (R01071, EC 2.4.2.17). Catalysed by ATP phosphoribosyltransferase: NDAI0E04340 (NDAI_0E04340).
(2) 1-(5-Phospho-D-ribosyl)-ATP <=> Phosphoribosyl-AMP. 1-(5-Phospho-D-ribosyl)-ATP + H2O <=> Phosphoribosyl-AMP + Diphosphate (R04035, EC 3.6.1.31). Catalysed by phosphoribosyl-ATP pyrophosphohydrolase / phosphoribosyl-AMP cyclohydrolase / histidinol dehydrogenase: NDAI0A00450 (NDAI_0A00450).
(3) Phosphoribosyl-AMP <=> 5-(5-Phospho-D-ribosylaminoformimino)-1-(5-phosphoribosyl)-imidazole-4-carboxamide. Phosphoribosyl-AMP + H2O <=> 5-(5-Phospho-D-ribosylaminoformimino)-1-(5-phosphoribosyl)-imidazole-4-carboxamide (R04037, EC 3.5.4.19). Catalysed by phosphoribosyl-ATP pyrophosphohydrolase / phosphoribosyl-AMP cyclohydrolase / histidinol dehydrogenase: NDAI0A00450.
